A KEGG organism pathway
Organism: Methanosarcina siciliae T4/M (Prokaryotes > Archaea > Methanobacteriota > Methanosarcina)
Derived from the reference map by orthology, which does not show that the pathway is active here.

Genes:
  MSSIT_0108: Protein-export membrane protein SecD [K03072]
  MSSIT_0107: Protein-export membrane protein SecF [K03074]
  MSSIT_2984: Preprotein translocase secY subunit [K03076]
  MSSIT_3540: Signal recognition particle 54 kDa protein [K03110]
  MSSIT_0057: Signal recognition particle, subunit Ffh SRP54 [K03106; EC 3.6.5.4]
  MSSIT_2745: Twin-arginine translocation protein TatA [K03116]
  MSSIT_2746: Twin-arginine translocation protein TatA [K03116]
  MSSIT_2747: Twin-arginine translocation protein TatC [K03118]
  MSSIT_2748: Twin-arginine translocation protein TatC [K03118]

Name of this pathway: Bacterial secretion system - Methanosarcina siciliae T4/M
KEGG pathway msw03070
Class: Environmental Information Processing > Membrane transport
